Organism: Homo sapiens
Category: Metabolic

## Description
A triglyceride (TG, triacylglycerol, TAG, or triacylglyceride) is an ester derived from glycerol and three fatty acids. Triglycerides are the main constituents of body fat in humans and other animals, as well as vegetable fat. They are also present in the blood to enable the bidirectional transference of adipose fat and blood glucose from the liver, and are a major component of human skin oils. (Wikipedia) De novo biosynthesis of triglycerides is also known as the phosphatidic acid pathway, and it is mainly associated with the liver and adipose tissue. All membrane-localized enzymes are coloured dark green in the image. First, dihydroxyacetone phosphate (or glycerone phosphate) from glycolysis is used by the cytosolic enzyme glycerol-3-phosphate dehydrogenase [NAD(+)] to synthesize sn-glycerol 3-phosphate. Second, the mitochondrial outer membrane enzyme glycerol-3-phosphate acyltransferase esterifies an acyl-group to the sn-1 position of sn-glycerol 3-phosphate to form 1-acyl-sn-glycerol 3-phosphate (lysophosphatidic acid or LPA). The next three steps are localized to the endoplasmic reticulum membrane. The enzyme 1-acyl-sn-glycerol-3-phosphate acyltransferase converts LPA into phosphatidic acid (1,2-diacyl-sn-glycerol 3-phosphate) by esterifying an acyl-group to the sn-2 position of the glycerol backbone. Next, magnesium-dependent phosphatidate phosphatase catalyzes the conversion of phosphatidic acid into diacylglycerol. Last, the enzyme diacylglycerol O-acyltransferase synthesizes triacylglycerol from diacylglycerol and a fatty acyl-CoA.

## Proteins
Glycerol-3-phosphate acyltransferase 1, mitochondrial (GPAM, Q9HCL2); Glycerol-3-phosphate dehydrogenase [NAD(+)], cytoplasmic (GPD1, P21695); 1-acyl-sn-glycerol-3-phosphate acyltransferase alpha (AGPAT1, Q99943); Diacylglycerol O-acyltransferase 1 (DGAT1, O75907); Phosphatidate phosphatase LPIN1 (LPIN1, Q14693)

## Metabolites
Adrenoyl-CoA; Coenzyme A; DG(22:1(13Z)/22:4(7Z,10Z,13Z,16Z)/0:0); Dihydroxyacetone phosphate; Erucoyl-CoA; Glycerol 3-phosphate; Hydrogen Ion; LPA(22:1(13Z)/0:0); NAD; NADH; PA(22:1(13Z)/22:4(7Z,10Z,13Z,16Z)); Phosphate; TG(22:1(13Z)/22:4(7Z,10Z,13Z,16Z)/18:3(6Z,9Z,12Z)); Water; gamma-Linolenoyl-CoA

## Steps
1. NADH + Dihydroxyacetone phosphate + Hydrogen Ion => NAD + Glycerol 3-phosphate; catalysed by Glycerol-3-phosphate dehydrogenase [NAD(+)], cytoplasmic (GPD1)
2. Glycerol 3-phosphate + Erucoyl-CoA => Coenzyme A + LPA(22:1(13Z)/0:0); catalysed by Glycerol-3-phosphate acyltransferase 1, mitochondrial (GPAM)
3. LPA(22:1(13Z)/0:0) + Adrenoyl-CoA => Coenzyme A + PA(22:1(13Z)/22:4(7Z,10Z,13Z,16Z)); catalysed by 1-acyl-sn-glycerol-3-phosphate acyltransferase alpha (AGPAT1)
4. Water + PA(22:1(13Z)/22:4(7Z,10Z,13Z,16Z)) => DG(22:1(13Z)/22:4(7Z,10Z,13Z,16Z)/0:0) + Phosphate; catalysed by Phosphatidate phosphatase LPIN1 (LPIN1)
5. DG(22:1(13Z)/22:4(7Z,10Z,13Z,16Z)/0:0) + gamma-Linolenoyl-CoA => Coenzyme A + TG(22:1(13Z)/22:4(7Z,10Z,13Z,16Z)/18:3(6Z,9Z,12Z)); catalysed by Diacylglycerol O-acyltransferase 1 (DGAT1)

## Linked pathways
Glycolysis via Dihydroxyacetone phosphate

## References
PMID 18238778, PMID 21873652, PMID 16214399, PMID 8944226, PMID 24549054, PMID 7772607, PMID 14702039, PMID 17974005

Pathway: De Novo Triacylglycerol Biosynthesis TG(22:1(13Z)/22:4(7Z,10Z,13Z,16Z)/18:3(6Z,9Z,12Z)) (SMP0023668, PW024543)